DP (cumbof/muODE): mycolate biosynthesis
Organism: an organism or community that the file does not name
77 reactions and 9 genes.

1. Dodecanoyl-[acyl-carrier protein]:malonyl-CoA C-acyltransferase(decarboxylating, oxoacyl- and enoyl-reducing), EC 2.3.1.85, 2.3.1.86
   H+ + NADH + (2E)-Dodecenoyl-[acp] => NAD + Dodecanoyl-ACP  (cytosol)
   Genes: DS996351_1_210 or DS996353_1_35 or DS996354_1_40 or DS996359_1_150 or DS996359_1_69

2. dodecanoyl-[acyl-carrier-protein]:malonyl-[acyl-carrier-protein] C-acyltransferase (decarboxylating), EC 2.3.1.85, 2.3.1.86
   H+ + Dodecanoyl-ACP + Malonyl-acyl-carrierprotein- => CO2 + 3-oxotetradecanoyl-acp + ACP  (cytosol)
   Genes: DS996351_1_159 or DS996351_1_162 or DS996354_1_40 or DS996359_1_150 or DS996359_1_69

3. (3R)-3-Hydroxytetradecanoyl-[acyl-carrier-protein]:NADP+ oxidoreductase, EC 2.3.1.85, 2.3.1.86
   NADP + HMA <=> H+ + NADPH + 3-oxotetradecanoyl-acp  (cytosol)
   Genes: DS996351_1_161 or DS996351_1_210 or DS996354_1_40 or DS996359_1_150 or DS996359_1_69

4. acetyl-CoA:[acyl-carrier-protein] S-acetyltransferase, EC 2.3.1.85, 2.3.1.86
   Acetyl-CoA + ACP <=> CoA + Acetyl-ACP  (cytosol)
   Genes: DS996351_1_162 or DS996351_1_210 or DS996354_1_40 or DS996359_1_150 or DS996359_1_69

5. Acyl-[acyl-carrier-protein]:malonyl-[acyl-carrier-protein] C-acyltransferase (decarboxylating), EC 2.3.1.85, 2.3.1.86
   H+ + Malonyl-acyl-carrierprotein- + Acetyl-ACP => CO2 + Acetoacetyl-ACP + ACP  (cytosol)
   Genes: DS996351_1_159 or DS996351_1_162 or DS996354_1_40 or DS996359_1_150 or DS996359_1_69

6. (3R)-3-Hydroxybutanoyl-[acyl-carrier protein]:NADP+ oxidoreductase, EC 2.3.1.85, 2.3.1.86
   NADP + (R)-3-Hydroxybutanoyl-[acyl-carrier protein] <=> H+ + NADPH + Acetoacetyl-ACP  (cytosol)
   Genes: DS996351_1_161 or DS996351_1_210 or DS996354_1_40 or DS996359_1_150 or DS996359_1_69

7. Malonyl-CoA:[acyl-carrier-protein] S-malonyltransferase, EC 2.3.1.85, 2.3.1.86
   Malonyl-CoA + ACP => CoA + Malonyl-acyl-carrierprotein-  (cytosol)
   Genes: DS996351_1_210 or DS996354_1_40 or DS996359_1_150 or DS996359_1_69

8. Octanoyl-[acyl-carrier protein]:malonyl-[acyl-carrier-protein] C-acyltransferase (decarboxylating), EC 2.3.1.85, 2.3.1.86
   H+ + Octanoyl-ACP + Malonyl-acyl-carrierprotein- => CO2 + 3-oxodecanoyl-acp + ACP  (cytosol)
   Genes: DS996351_1_159 or DS996351_1_162 or DS996354_1_40 or DS996359_1_150 or DS996359_1_69

9. (3R)-3-Hydroxydecanoyl-[acyl-carrier-protein]:NADP+ oxidoreductase, EC 2.3.1.85, 2.3.1.86
   H+ + NADPH + 3-oxodecanoyl-acp => NADP + (R)-3-Hydroxydecanoyl-[acyl-carrier protein]  (cytosol)
   Genes: DS996351_1_161 or DS996351_1_210 or DS996354_1_40 or DS996359_1_150 or DS996359_1_69

10. (3R)-3-Hydroxybutanoyl-[acyl-carrier-protein] hydro-lyase, EC 2.3.1.85, 2.3.1.86
   (R)-3-Hydroxydecanoyl-[acyl-carrier protein] <=> H2O + (2E)-Decenoyl-[acp]  (cytosol)
   Genes: DS996351_1_210 or DS996354_1_40 or DS996359_1_150 or DS996359_1_69 or DS996359_1_729

11. Decanoyl-[acyl-carrier protein]:malonyl-CoA C-acyltransferase(decarboxylating, oxoacyl- and enoyl-reducing), EC 2.3.1.85, 2.3.1.86
   H+ + NADH + (2E)-Decenoyl-[acp] => NAD + Decanoyl-ACP  (cytosol)
   Genes: DS996351_1_210 or DS996353_1_35 or DS996354_1_40 or DS996359_1_150 or DS996359_1_69

12. Decanoyl-[acyl-carrier protein]:malonyl-[acyl-carrier-protein] C-acyltransferase (decarboxylating), EC 2.3.1.85, 2.3.1.86
   H+ + Decanoyl-ACP + Malonyl-acyl-carrierprotein- => CO2 + 3-oxododecanoyl-acp + ACP  (cytosol)
   Genes: DS996351_1_159 or DS996351_1_162 or DS996354_1_40 or DS996359_1_150 or DS996359_1_69

13. (3R)-3-Hydroxydodecanoyl-[acyl-carrier-protein]:NADP+ oxidoreductase, EC 2.3.1.85, 2.3.1.86
   NADP + D-3-Hydroxydodecanoyl-[acp] <=> H+ + NADPH + 3-oxododecanoyl-acp  (cytosol)
   Genes: DS996351_1_161 or DS996351_1_210 or DS996354_1_40 or DS996359_1_150 or DS996359_1_69

14. Tetradecanoyl-[acyl-carrier protein]:malonyl-[acyl-carrier-protein] C-acyltransferase (decarboxylating), EC 2.3.1.85, 2.3.1.86
   H+ + Myristoyl-ACP + Malonyl-acyl-carrierprotein- => CO2 + 3-oxohexadecanoyl-acp + ACP  (cytosol)
   Genes: DS996351_1_159 or DS996351_1_162 or DS996354_1_40 or DS996359_1_150 or DS996359_1_69

15. (3R)-3-Hydroxypalmitoyl-[acyl-carrier-protein]:NADP+ oxidoreductase, EC 2.3.1.85, 2.3.1.86
   NADP + R-3-hydroxypalmitoyl-acyl-carrierprotein- <=> H+ + NADPH + 3-oxohexadecanoyl-acp  (cytosol)
   Genes: DS996351_1_161 or DS996351_1_210 or DS996354_1_40 or DS996359_1_150 or DS996359_1_69

16. butyryl-[acyl-carrier protein]:malonyl-[acyl-carrier-protein] C-acyltransferase (decarboxylating), EC 2.3.1.85, 2.3.1.86
   H+ + Butyryl-ACP + Malonyl-acyl-carrierprotein- => CO2 + 3-Oxohexanoyl-[acp] + ACP  (cytosol)
   Genes: DS996351_1_159 or DS996351_1_162 or DS996354_1_40 or DS996359_1_150 or DS996359_1_69

17. (3R)-3-Hydroxyhexanoyl-[acyl-carrier-protein]:NADP+ oxidoreductase, EC 2.3.1.85, 2.3.1.86
   NADP + D-3-Hydroxyhexanoyl-[acp] <=> H+ + NADPH + 3-Oxohexanoyl-[acp]  (cytosol)
   Genes: DS996351_1_161 or DS996351_1_210 or DS996354_1_40 or DS996359_1_150 or DS996359_1_69

18. hexanoyl-[acyl-carrier protein]:malonyl-[acyl-carrier-protein] C-acyltransferase (decarboxylating), EC 2.3.1.85, 2.3.1.86
   H+ + Hexanoyl-ACP + Malonyl-acyl-carrierprotein- => CO2 + 3-oxooctanoyl-acp + ACP  (cytosol)
   Genes: DS996351_1_159 or DS996351_1_162 or DS996354_1_40 or DS996359_1_150 or DS996359_1_69

19. (3R)-3-Hydroxyoctanoyl-[acyl-carrier-protein]:NADP+ oxidoreductase, EC 2.3.1.85, 2.3.1.86
   NADP + (R)-3-Hydroxyoctanoyl-[acyl-carrier protein] <=> H+ + NADPH + 3-oxooctanoyl-acp  (cytosol)
   Genes: DS996351_1_161 or DS996351_1_210 or DS996354_1_40 or DS996359_1_150 or DS996359_1_69

20. 3-oxoacyl-[acyl-carrier-protein] synthase (n-C12:1), EC 2.3.1.179, 2.3.1.41
   H+ + Malonyl-acyl-carrierprotein- + cis-dec-3-enoyl-[acyl-carrier protein] => CO2 + ACP + 3-oxo-cis-dodec-5-enoyl-[acyl-carrier protein]  (cytosol)
   Genes: DS996351_1_159

21. 3-oxoacyl-[acyl-carrier-protein] reductase (n-C12:1), EC 1.1.1.100
   H+ + NADPH + 3-oxo-cis-dodec-5-enoyl-[acyl-carrier protein] <=> NADP + (R)-3-hydroxy-cis-dodec-5-enoyl-[acyl-carrier protein]  (cytosol)
   Genes: DS996351_1_161

22. 3-hydroxyacyl-[acyl-carrier-protein] dehydratase (n-C12:1), EC 4.2.1.59
   (R)-3-hydroxy-cis-dodec-5-enoyl-[acyl-carrier protein] => H2O + trans-3-cis-5-dodecenoyl-[acyl-carrier protein]  (cytosol)
   Genes: DS996359_1_729

23. enoyl-[acyl-carrier-protein] reductase (NADH) (n-C12:1), EC 1.3.1.9
   H+ + NADH + trans-3-cis-5-dodecenoyl-[acyl-carrier protein] <=> NAD + cis-dodec-5-enoyl-[acyl-carrier protein]  (cytosol)
   Genes: DS996353_1_35

24. 3-oxoacyl-[acyl-carrier-protein] synthase (n-C14:1), EC 2.3.1.179, 2.3.1.41
   H+ + Malonyl-acyl-carrierprotein- + cis-dodec-5-enoyl-[acyl-carrier protein] => CO2 + ACP + 3-oxo-cis-myristol-7-eoyl-[acyl-carrier protein]  (cytosol)
   Genes: DS996351_1_159

25. 3-oxoacyl-[acyl-carrier-protein] reductase (n-C14:1), EC 1.1.1.100
   H+ + NADPH + 3-oxo-cis-myristol-7-eoyl-[acyl-carrier protein] <=> NADP + (R)-3-hydroxy-cis-myristol-7-eoyl-[acyl-carrier protein]  (cytosol)
   Genes: DS996351_1_161

26. 3-hydroxyacyl-[acyl-carrier-protein] dehydratase (n-C14:1), EC 4.2.1.59
   (R)-3-hydroxy-cis-myristol-7-eoyl-[acyl-carrier protein] => H2O + trans-3-cis-7-myristoleoyl-[acyl-carrier protein]  (cytosol)
   Genes: DS996359_1_729

27. enoyl-[acyl-carrier-protein] reductase (NADH) (n-C14:1), EC 1.3.1.9
   H+ + NADH + trans-3-cis-7-myristoleoyl-[acyl-carrier protein] <=> NAD + Tetradecenoyl-ACP  (cytosol)
   Genes: DS996353_1_35

28. 3-oxoacyl-[acyl-carrier-protein] synthase (n-C16:1), EC 2.3.1.179, 2.3.1.41
   H+ + Malonyl-acyl-carrierprotein- + Tetradecenoyl-ACP => CO2 + ACP + 3-oxo-cis-palm-9-eoyl-[acyl-carrier protein]  (cytosol)
   Genes: DS996351_1_159

29. 3-oxoacyl-[acyl-carrier-protein] reductase (n-C16:1), EC 1.1.1.100
   H+ + NADPH + 3-oxo-cis-palm-9-eoyl-[acyl-carrier protein] <=> NADP + (R)-3-hydroxy-cis-palm-9-eoyl-[acyl-carrier protein]  (cytosol)
   Genes: DS996351_1_161

30. 3-hydroxyacyl-[acyl-carrier-protein] dehydratase (n-C16:1), EC 4.2.1.59
   (R)-3-hydroxy-cis-palm-9-eoyl-[acyl-carrier protein] => H2O + trans-3-cis-9-palmitoleoyl-[acyl-carrier protein]  (cytosol)
   Genes: DS996359_1_729

31. enoyl-[acyl-carrier-protein] reductase (NADH) (n-C16:1), EC 1.3.1.9
   H+ + NADH + trans-3-cis-9-palmitoleoyl-[acyl-carrier protein] <=> NAD + Hexadecenoyl-ACP  (cytosol)
   Genes: DS996353_1_35

32. 3-oxoacyl-[acyl-carrier-protein] synthase (n-C18:1), EC 2.3.1.179, 2.3.1.41
   H+ + Malonyl-acyl-carrierprotein- + Hexadecenoyl-ACP => CO2 + ACP + 3-oxo-cis-vacc-11-enoyl-[acyl-carrier protein]  (cytosol)
   Genes: DS996351_1_159

33. 3-oxoacyl-[acyl-carrier-protein] reductase (n-C18:1), EC 1.1.1.100
   H+ + NADPH + 3-oxo-cis-vacc-11-enoyl-[acyl-carrier protein] <=> NADP + (R)-3-hydroxy-cis-vacc-11-enoyl-[acyl-carrier protein]  (cytosol)
   Genes: DS996351_1_161

34. 3-hydroxyacyl-[acyl-carrier-protein] dehydratase (n-C18:1), EC 4.2.1.59
   (R)-3-hydroxy-cis-vacc-11-enoyl-[acyl-carrier protein] => H2O + trans-3-cis-11-vacceoyl-[acyl-carrier protein]  (cytosol)
   Genes: DS996359_1_729

35. enoyl-[acyl-carrier-protein] reductase (NADH) (n-C18:1), EC 1.3.1.9
   H+ + NADH + trans-3-cis-11-vacceoyl-[acyl-carrier protein] <=> NAD + Octadecenoyl-ACP  (cytosol)
   Genes: DS996353_1_35

36. 3-oxoacyl-[acyl-carrier-protein] synthase (n-C18:0), EC 2.3.1.179, 2.3.1.41
   H+ + Malonyl-acyl-carrierprotein- + Palmitoyl-ACP => CO2 + ACP + 3-Oxooctadecanoyl-[acyl-carrier protein]  (cytosol)
   Genes: DS996351_1_159

37. 3-oxoacyl-[acyl-carrier-protein] reductase (n-C18:0), EC 1.1.1.100
   H+ + NADPH + 3-Oxooctadecanoyl-[acyl-carrier protein] <=> NADP + R-3-Hydroxyoctadecanoyl-acyl-carrierprotein-  (cytosol)
   Genes: DS996351_1_161

38. 3-hydroxyacyl-[acyl-carrier-protein] dehydratase (n-C18:0), EC 4.2.1.59
   R-3-Hydroxyoctadecanoyl-acyl-carrierprotein- => H2O + trans-octadec-2-enoyl-[acyl-carrier protein]  (cytosol)
   Genes: DS996359_1_729

39. b-ketoacyl synthetase (Iso-C14:0), EC 2.3.1.179, 2.3.1.41
   12 H+ + 8 NADPH + 4 Malonyl-acyl-carrierprotein- + Iso-C6:0 ACP => 4 H2O + 4 CO2 + 8 NADP + 4 ACP + Iso-C14:0 ACP  (cytosol)
   Genes: DS996351_1_159

40. b-ketoacyl synthetase (Iso-C15:0), EC 2.3.1.179, 2.3.1.41
   12 H+ + 8 NADPH + 4 Malonyl-acyl-carrierprotein- + Iso-C7:0 ACP => 4 H2O + 4 CO2 + 8 NADP + 4 ACP + iso-C15:0 ACP  (cytosol)
   Genes: DS996351_1_159

41. b-ketoacyl synthetase (C15:0), EC 2.3.1.179, 2.3.1.41
   15 H+ + 10 NADPH + 5 Malonyl-acyl-carrierprotein- + Fatty Acid (n-C5:0 ACP) => 5 H2O + 5 CO2 + 10 NADP + 5 ACP + pentadecanoyl-ACP (n-C15:0ACP)  (cytosol)
   Genes: DS996351_1_159

42. b-ketoacyl synthetase (Iso-C16:0), EC 2.3.1.179, 2.3.1.41
   15 H+ + 10 NADPH + 5 Malonyl-acyl-carrierprotein- + Iso-C6:0 ACP => 5 H2O + 5 CO2 + 10 NADP + 5 ACP + Iso-C16:0 ACP  (cytosol)
   Genes: DS996351_1_159

43. b-ketoacyl synthetase (C17:0), EC 2.3.1.179, 2.3.1.41
   18 H+ + 12 NADPH + 6 Malonyl-acyl-carrierprotein- + Fatty Acid (n-C5:0 ACP) => 6 H2O + 6 CO2 + 12 NADP + 6 ACP + heptadecanoyl-ACP (n-C17:0ACP)  (cytosol)
   Genes: DS996351_1_159

44. (3R)-3-Hydroxybutanoyl-[acyl-carrier-protein] hydro-lyase, EC 4.2.1.59
   (R)-3-Hydroxybutanoyl-[acyl-carrier protein] => H2O + But-2-enoyl-[acyl-carrier protein]  (cytosol)
   Genes: DS996359_1_729

45. Butyryl-[acyl-carrier protein]:malonyl-CoA C-acyltransferase(decarboxylating, oxoacyl- and enoyl-reducing), EC 2.3.1.85, 2.3.1.86
   H+ + NADH + But-2-enoyl-[acyl-carrier protein] => NAD + Butyryl-ACP  (cytosol)
   Genes: DS996351_1_210 or DS996353_1_35 or DS996354_1_40 or DS996359_1_150 or DS996359_1_69

46. 3-hydroxyacyl-[acyl-carrier-protein] dehydratase (n-C4:0), EC 4.2.1.59
   (R)-3-Hydroxyacyl-[acyl-carrier protein] <=> H2O + But-2-enoyl-[acyl-carrier protein]  (cytosol)
   Genes: DS996359_1_729

47. (3R)-3-Hydroxybutanoyl-[acyl-carrier-protein] hydro-lyase, EC 2.3.1.85, 2.3.1.86
   D-3-Hydroxyhexanoyl-[acp] <=> H2O + (2E)-Hexenoyl-[acp]  (cytosol)
   Genes: DS996351_1_210 or DS996354_1_40 or DS996359_1_150 or DS996359_1_69 or DS996359_1_729

48. Hexanoyl-[acyl-carrier protein]:malonyl-CoA C-acyltransferase(decarboxylating, oxoacyl- and enoyl-reducing), EC 2.3.1.85, 2.3.1.86
   H+ + NADH + (2E)-Hexenoyl-[acp] => NAD + Hexanoyl-ACP  (cytosol)
   Genes: DS996351_1_210 or DS996353_1_35 or DS996354_1_40 or DS996359_1_150 or DS996359_1_69

49. (3R)-3-Hydroxypalmitoyl-[acyl-carrier-protein] hydro-lyase, EC 2.3.1.85, 2.3.1.86
   R-3-hydroxypalmitoyl-acyl-carrierprotein- <=> H2O + (2E)-Hexadecenoyl-[acp]  (cytosol)
   Genes: DS996351_1_210 or DS996354_1_40 or DS996359_1_150 or DS996359_1_69 or DS996359_1_729

50. Hexadecanoyl-[acyl-carrier protein]:malonyl-CoA C-acyltransferase(decarboxylating, oxoacyl- and enoyl-reducing), EC 2.3.1.85, 2.3.1.86
   H+ + NADH + (2E)-Hexadecenoyl-[acp] => NAD + hexadecanoyl-acp  (cytosol)
   Genes: DS996351_1_210 or DS996353_1_35 or DS996354_1_40 or DS996359_1_150 or DS996359_1_69

51. trans hexadecenoyl-[acp] reductase, EC 1.3.1.9
   H+ + NADH + (2E)-Hexadecenoyl-[acp] => NAD + Palmitoyl-ACP  (cytosol)
   Genes: DS996353_1_35

52. (3R)-3-Hydroxybutanoyl-[acyl-carrier-protein] hydro-lyase, EC 2.3.1.85, 2.3.1.86
   (R)-3-Hydroxyoctanoyl-[acyl-carrier protein] => H2O + (2E)-Octenoyl-[acp]  (cytosol)
   Genes: DS996351_1_210 or DS996354_1_40 or DS996359_1_150 or DS996359_1_69 or DS996359_1_729

53. Octanoyl-[acyl-carrier protein]:malonyl-CoA C-acyltransferase(decarboxylating, oxoacyl- and enoyl-reducing), EC 2.3.1.85, 2.3.1.86
   H+ + NADH + (2E)-Octenoyl-[acp] => NAD + Octanoyl-ACP  (cytosol)
   Genes: DS996351_1_210 or DS996353_1_35 or DS996354_1_40 or DS996359_1_150 or DS996359_1_69

54. (3R)-3-Hydroxypalmitoyl-[acyl-carrier-protein] hydro-lyase, EC 2.3.1.85, 2.3.1.86
   HMA <=> H2O + (2E)-Tetradecenoyl-[acp]  (cytosol)
   Genes: DS996351_1_210 or DS996354_1_40 or DS996359_1_150 or DS996359_1_69 or DS996359_1_729

55. Tetradecanoyl-[acyl-carrier protein]:malonyl-CoA C-acyltransferase(decarboxylating, oxoacyl- and enoyl-reducing), EC 2.3.1.85, 2.3.1.86
   H+ + NADH + (2E)-Tetradecenoyl-[acp] => NAD + Myristoyl-ACP  (cytosol)
   Genes: DS996351_1_210 or DS996353_1_35 or DS996354_1_40 or DS996359_1_150 or DS996359_1_69

56. 4-methyl-3-oxo-hexanoyl-ACP:NADP+ oxidoreductase, EC 1.1.1.100
   H+ + NADPH + 4-methyl-3-oxo-hexanoyl-ACP <=> NADP + 4-methyl-3-hydroxy-hexanoyl-ACP  (cytosol)
   Genes: DS996351_1_161

57. 6-methyl-3-oxo-octanoyl-ACP:NADP+ oxidoreductase, EC 1.1.1.100
   H+ + NADPH + 6-methyl-3-oxo-octanoyl-ACP <=> NADP + 6-methyl-3-hydroxy-octanoyl-ACP  (cytosol)
   Genes: DS996351_1_161

58. 8-methyl-3-oxo-decanoyl-ACP:NADP+ oxidoreductase, EC 1.1.1.100
   H+ + NADPH + 8-methyl-3-oxo-decanoyl-ACP <=> NADP + 8-methyl-3-hydroxy-decanoyl-ACP  (cytosol)
   Genes: DS996351_1_161

59. 10-methyl-3-oxo-dodecanoyl-ACP:NADP+ oxidoreductase, EC 1.1.1.100
   H+ + NADPH + 10-methyl-3-oxo-dodecanoyl-ACP <=> NADP + 10-methyl-3-hydroxy-dodecanoyl-ACP  (cytosol)
   Genes: DS996351_1_161

60. 12-methyl-3-oxo-tetra-decanoyl-ACP:NADP+ oxidoreductase, EC 1.1.1.100
   H+ + NADPH + 12-methyl-3-oxo-tetra-decanoyl-ACP <=> NADP + 12-methyl-3-hydroxy-tetra-decanoyl-ACP  (cytosol)
   Genes: DS996351_1_161

61. 14-methyl-3-oxo-hexa-decanoyl-ACP:NADP+ oxidoreductase, EC 1.1.1.100
   H+ + NADPH + 14-methyl-3-oxo-hexa-decanoyl-ACP <=> NADP + 14-methyl-3-hydroxy-hexa-decanoyl-ACP  (cytosol)
   Genes: DS996351_1_161

62. 5-methyl-3-oxo-hexanoyl-ACP:NADP+ oxidoreductase, EC 1.1.1.100
   H+ + NADPH + 5-methyl-3-oxo-hexanoyl-ACP <=> NADP + 5-methyl-3-hydroxy-hexanoyl-ACP  (cytosol)
   Genes: DS996351_1_161

63. 7-methyl-3-oxo-octanoyl-ACP:NADP+ oxidoreductase, EC 1.1.1.100
   H+ + NADPH + 7-methyl-3-oxo-octanoyl-ACP <=> NADP + 7-methyl-3-hydroxy-octanoyl-ACP  (cytosol)
   Genes: DS996351_1_161

64. 9-methyl-3-oxo-decanoyl-ACP:NADP+ oxidoreductase, EC 1.1.1.100
   H+ + NADPH + 9-methyl-3-oxo-decanoyl-ACP <=> NADP + 9-methyl-3-hydroxy-decanoyl-ACP  (cytosol)
   Genes: DS996351_1_161

65. 11-methyl-3-oxo-dodecanoyl-ACP:NADP+ oxidoreductase, EC 1.1.1.100
   H+ + NADPH + 11-methyl-3-oxo-dodecanoyl-ACP <=> NADP + 11-methyl-3-hydroxy-dodecanoyl-ACP  (cytosol)
   Genes: DS996351_1_161

66. 13-methyl-3-oxo-tetra-decanoyl-ACP:NADP+ oxidoreductase, EC 1.1.1.100
   H+ + NADPH + 13-methyl-3-oxo-tetra-decanoyl-ACP <=> NADP + 13-methyl-3-hydroxy-tetra-decanoyl-ACP  (cytosol)
   Genes: DS996351_1_161

67. 15-methyl-3-oxo-hexa-decanoyl-ACP:NADP+ oxidoreductase, EC 1.1.1.100
   H+ + NADPH + 15-methyl-3-oxo-hexa-decanoyl-ACP <=> NADP + 15-methyl-3-hydroxy-hexa-decanoyl-ACP  (cytosol)
   Genes: DS996351_1_161

68. 4-methyl-3-oxo-pentanoyl-ACP:NADP+ oxidoreductase, EC 1.1.1.100
   H+ + NADPH + 4-methyl-3-oxo-pentanoyl-ACP <=> NADP + 4-methyl-3-hydroxy-pentanoyl-ACP  (cytosol)
   Genes: DS996351_1_161

69. 6-methyl-3-oxo-heptanoyl-ACP:NADP+ oxidoreductase, EC 1.1.1.100
   H+ + NADPH + 6-methyl-3-oxo-heptanoyl-ACP <=> NADP + 6-methyl-3-hydroxy-heptanoyl-ACP  (cytosol)
   Genes: DS996351_1_161

70. 8-methyl-3-oxo-nonanoyl-ACP:NADP+ oxidoreductase, EC 1.1.1.100
   H+ + NADPH + 8-methyl-3-oxo-nonanoyl-ACP <=> NADP + 8-methyl-3-hydroxy-nonanoyl-ACP  (cytosol)
   Genes: DS996351_1_161

71. 10-methyl-3-oxo-undecanoyl-ACP:NADP+ oxidoreductase, EC 1.1.1.100
   H+ + NADPH + 10-methyl-3-oxo-undecanoyl-ACP <=> NADP + 10-methyl-3-hydroxy-undecanoyl-ACP  (cytosol)
   Genes: DS996351_1_161

72. 12-methyl-3-oxo-tridecanoyl-ACP:NADP+ oxidoreductase, EC 1.1.1.100
   H+ + NADPH + 12-methyl-3-oxo-tridecanoyl-ACP <=> NADP + 12-methyl-3-hydroxy-tridecanoyl-ACP  (cytosol)
   Genes: DS996351_1_161

73. 14-methyl-3-oxo-pentadecanoyl-ACP:NADP+ oxidoreductase, EC 1.1.1.100
   H+ + NADPH + 14-methyl-3-oxo-pentadecanoyl-ACP <=> NADP + 14-methyl-3-hydroxy-pentadecanoyl-ACP  (cytosol)
   Genes: DS996351_1_161

74. 3-Hydroxyoctodecanoyl-ACP:NADP+ oxidoreductase, EC 1.1.1.100
   H+ + NADPH + 3-Oxooctodecanoyl-ACP <=> NADP + 3-Hydroxyoctodecanoyl-ACP  (cytosol)
   Genes: DS996351_1_161

75. acyl-[acyl-carrier-protein]:NAD+ oxidoreductase, EC 1.3.1.9
   H+ + NADH + trans-2,3-Dehydroacyl-[acyl-carrier protein] => NAD + Acyl-[acyl-carrier protein]  (cytosol)
   Genes: DS996353_1_35

76. (3R)-3-Hydroxypalmitoyl-[acyl-carrier protein] hydro-lyase, EC 4.2.1.59
   R-3-hydroxypalmitoyl-acyl-carrierprotein- <=> H2O + 2-Hexadecenoyl-[acyl-carrier protein]  (cytosol)
   Genes: DS996359_1_729

77. rxn07579, EC 1.3.1.9
   H+ + NADH + (2E)-Octadecenoyl-[acp] => NAD + Stearoyl-[acyl-carrier protein]  (cytosol)
   Genes: DS996353_1_35

Genes: DS996351_1_210, DS996353_1_35, DS996354_1_40, DS996359_1_150, DS996359_1_69, DS996359_1_729, DS996351_1_161, DS996351_1_159, DS996351_1_162